Peptidoglycan biosynthesis in Gardnerella vaginalis ATCC 14018 = JCM 11026
Subsystem of 585528.6 (emmamglass/Gardnerella_Pangenome), a genome-scale metabolic model of Gardnerella vaginalis ATCC 14018 = JCM 11026. It holds 8 reactions and 12 genes.
The model file names no subsystems; reactions are grouped by the subsystem or pathway that their identifiers have in BiGG, VMH, KEGG or MetaCyc, so a group may be only a fragment of its pathway.
Gene identifiers with a prefix, such as gvg:HMPREF0421_20139, appear to be sequence matches in KEGG and can belong to other species.

- Bactoprenyl diphosphate => Undecaprenyl-diphospho-N-acetylmuramoyl--N-acetylglucosamine-L-ala-D-glu-meso-2-6-diaminopimeloyl-D-ala-D-ala in the cytosol. [Poly-N-Acetyl-D-Glucosaminyl-(1->4)-(N-Acetyl-D-Muramoylpentapeptide)]-Diphosphoundecaprenol:[N-Acetyl-D-Glucosaminyl-(1->4)-N-Acetyl-D-Muramoylpentapeptide]-Diphosphoundecaprenol Polysaccharidetransferase (EC 2.4.1.129), encoded by gvg:HMPREF0421_20139 or asol:BEN76_03690 or prr:AT705_15850 or ccl:Clocl_3308 or cpy:Cphy_1337.
- Undecaprenyl-diphospho-N-acetylmuramoyl-L-alanyl-D-glutamyl-meso-2-6-diaminopimeloyl-D-alanyl-D-alanine + UDP-N-acetylglucosamine <=> Undecaprenyl-diphospho-N-acetylmuramoyl--N-acetylglucosamine-L-ala-D-glu-meso-2-6-diaminopimeloyl-D-ala-D-ala + UDP in the cytosol. Udp-N-Acetyl-D-Glucosamine:Undecaprenyl-Diphospho-N-Acetylmuramoyl-L-Alanyl-Gamma-D-Glutamyl-Meso-2,6-Diaminopimeloyl-D-Alanyl-D-Alanine 4-Beta-N-Acetylglucosaminlytransferase (EC 2.4.1.227), encoded by lxy:O159_16300 or gvg:HMPREF0421_20474.
- UDP-N-acetylmuramoyl-L-alanyl-D-glutamyl-L-lysine + ATP + Ala-Ala <=> UDP-N-acetylmuramoyl-L-alanyl-D-glutamyl-L-lysyl-D-alanyl-D-alanine + ADP + Phosphate + H+ in the cytosol. Udp-N-Acetylmuramoyl-L-Alanyl-D-Glutamyl-L-Lysine:Alanyl-D-Alanine Ligase (Adp-Forming) (EC 6.3.2.10), encoded by slac:SKTS_14590 or gvg:HMPREF0421_20470.
- Bactoprenyl diphosphate + H2O => Phosphate + 2 H+ + Undecaprenylphosphate in the cytosol. Undecaprenyl-diphosphate phosphohydrolase (EC 3.6.1.27), encoded by lje:BUE77_02575.
- UDPMurAc(oyl-L-Ala-D-gamma-Glu-L-Lys-D-Ala-D-Ala) + Undecaprenylphosphate <=> MurAc(oyl-L-Ala-D-gamma-Glu-L-Lys-D-Ala-D-Ala)-diphospho- undecaprenol + UMP in the cytosol. Udpmurac(Oyl-L-Ala-D-Gamma-Glu-L-Lys-D-Ala-D-Ala):Undecaprenyl-Phosphate Phospho-N-Acetylmuramoyl-Pentapeptide-Transferase (EC 2.7.8.13), encoded by gvg:HMPREF0421_20471.
- Undecaprenylphosphate + UDP-N-acetylmuramoyl-L-alanyl-D-glutamyl-6-carboxy-L-lysyl-D-alanyl- D-alanine <=> UMP + Undecaprenyl-diphospho-N-acetylmuramoyl-L-alanyl-D-glutamyl-meso-2-6-diaminopimeloyl-D-alanyl-D-alanine in the cytosol. Udp-N-Acetylmuramoyl-L-Alanyl-Gamma-D-Glutamyl-Meso-2,6-Diaminopimeloyl-D-Alanyl-D-Alanine:Undecaprenyl-Phosphate Phospho-N-Acetylmuramoyl-Pentapeptide-Transferase (EC 2.7.8.13), encoded by gvg:HMPREF0421_20471.
- MurAc(oyl-L-Ala-D-gamma-Glu-L-Lys-D-Ala-D-Ala)-diphospho- undecaprenol + UDP-N-acetylglucosamine <=> Undecaprenyl-diphospho-N-acetylmuramoyl-(N-acetylglucosamine)-L-alanyl-gamma-D-glutamyl-L-lysyl-D-alanyl-D-alanine + UDP in the cytosol. Udp-N-Acetyl-D-Glucosamine:N-Acetyl-Alpha-D-Muramyl(Oyl-L-Ala-Gamma-D-Glu-L-Lys-D-Ala-D-Ala)-Diphosphoundecaprenol 4-Beta-N-Acetylglucosaminlytransferase (EC 2.4.1.227), encoded by lxy:O159_16300 or gvg:HMPREF0421_20474.
- L-Alanyl-tRNA + Undecaprenyl-diphospho-N-acetylmuramoyl-(N-acetylglucosamine)-L-alanyl-gamma-D-glutamyl-L-lysyl-D-alanyl-D-alanine <=> Undecaprenyl-diphospho-N-acetylmuramoyl-(N-acetylglucosamine)-L-alanyl-gamma-D-glutamyl-L-lysyl-(L-alanyl)-D-alanyl-D-alanine + tRNA(Ala) + H+ in the cytosol. L-alanyl-tRNA:undecaprenyl-diphospho-N-acetylmuramoyl-(N-acetylglucosamine)-L-alanyl-gamma-D-glutamyl-L-lysyl-D-alanyl-D-alanine N6-alanyltransferase (EC 2.3.2.10), encoded by gvg:HMPREF0421_20446.